KG10 (YunliEricHsieh/IMIC): Valine, leucine and isoleucine biosynthesis
Organism: an organism or community that the file does not name
11 reactions and 11 genes.
The model file names no subsystems; reactions are grouped by the subsystem or pathway that their identifiers have in BiGG, VMH, KEGG or MetaCyc, so a group may be only a fragment of its pathway.

reaction | equation | compartment | EC | gene rule | PMID
rxn03435_c0: (R)-2,3-Dihydroxy-3-methylpentanoate:NADP+ oxidoreductase (isomerizing) | NADP + 2,3-Dihydroxy-3-methylvalerate ⇌ NADPH + H+ + (R)-3-Hydroxy-3-methyl-2-oxopentanoate | cytosol | 1.1.1.86 | gene-HLX51_01750 | -
rxn00904_c0: L-Valine:pyruvate aminotransferase | Pyruvate + L-Valine ⇌ L-Alanine + 3-Methyl-2-oxobutanoate | cytosol | 2.6.1.66 | gene-HLX51_11390 | -
rxn00902_c0: acetyl-CoA:3-methyl-2-oxobutanoate C-acetyltransferase (thioester-hydrolysing, carboxymethyl-forming) | H2O + Acetyl-CoA + 3-Methyl-2-oxobutanoate → CoA + H+ + 2-Isopropylmalate | cytosol | 2.3.3.13, 4.1.3.12 | gene-HLX51_00235 | -
rxn02789_c0: 2-Isopropylmalate hydro-lyase | 2-Isopropylmalate ⇌ H2O + 2-Isopropylmaleate | cytosol | 4.2.1.33 | gene-HLX51_14235 or (gene-HLX51_14235 and gene-HLX51_14240) or gene-HLX51_14240 | -
rxn02811_c0: 3-Isopropylmalate hydro-lyase | 3-Isopropylmalate ⇌ H2O + 2-Isopropylmaleate | cytosol | 4.2.1.33 | gene-HLX51_14235 or (gene-HLX51_14240 and gene-HLX51_14235) or gene-HLX51_14240 | -
rxn03062_c0: 3-Isopropylmalate:NAD+ oxidoreductase | NAD + 3-Isopropylmalate ⇌ NADH + H+ + 2-isopropyl-3-oxosuccinate | cytosol | 1.1.1.85 | gene-HLX51_10355 and gene-HLX51_05780 | -
rxn01208_c0: 2-Oxo-4-methyl-3-carboxypentanoate decarboxylation | H+ + 2-isopropyl-3-oxosuccinate → CO2 + 4MOP | cytosol | - | - | -
rxn03437_c0: (R)-2,3-Dihydroxy-3-methylpentanoate hydro-lyase | 2,3-Dihydroxy-3-methylvalerate → H2O + 3MOP | cytosol | 4.2.1.9 | gene-HLX51_01765 | -
rxn00735_c0: (2R,3S)-3-methylmalate:NAD+ oxidoreductase | NADH + CO2 + 2-Oxobutyrate ⇌ NAD + D-erythro-3-Methylmalate | cytosol | 1.1.1.85 | gene-HLX51_10355 and gene-HLX51_05780 | -
rxn03068_c0: (R)-2,3-Dihydroxy-3-methylbutanoate:NADP+ oxidoreductase (isomerizing) | NADP + 2,3-Dihydroxy-isovalerate ⇌ NADPH + H+ + 2-Oxo-3-hydroxyisovalerate | cytosol | 1.1.1.86 | gene-HLX51_01750 | -
rxn08043_c0: pyruvate:2-oxobutanoate acetaldehydetransferase (decarboxylating) | Pyruvate + H+ + 2-Oxobutyrate → CO2 + 2-Aceto-2-hydroxybutanoate | cytosol | 2.2.1.6 | (gene-HLX51_01760 and gene-HLX51_05785) or gene-HLX51_01755 | -

Genes: gene-HLX51_00235, gene-HLX51_01750, gene-HLX51_11390, gene-HLX51_14235, gene-HLX51_14240, gene-HLX51_10355, gene-HLX51_05780, gene-HLX51_01765, gene-HLX51_01760, gene-HLX51_05785, gene-HLX51_01755